pairedModel_Abiotrophia_defectiva_ATCC_49176_Acidaminococcus_fermentans_DSM_20731 (dwelkie/iJB785-Matlab-2016-PNAS): Glutathione metabolism
Organism: Abiotrophia defectiva ATCC 49176
7 reactions and 10 genes.

1. Gamma-glutamyltransferase
   Abiotrophia_defectiva_ATCC_49176_glu_L + Abiotrophia_defectiva_ATCC_49176_cgly => Abiotrophia_defectiva_ATCC_49176_h2o + Abiotrophia_defectiva_ATCC_49176_gthrd  (cytosol)

2. alanyl aminopeptidase (cys-gly)
   Abiotrophia_defectiva_ATCC_49176_h2o + Abiotrophia_defectiva_ATCC_49176_cgly => Abiotrophia_defectiva_ATCC_49176_gly + Abiotrophia_defectiva_ATCC_49176_cys_L  (cytosol)
   Genes: (592010.4.peg.618 or 592010.4.peg.2981) or (592010.4.peg.1612 or 592010.4.peg.1004)

3. (5-Glutamyl)-peptide:amino-acid 5-glutamyltransferase
   Acidaminococcus_fermentans_DSM_20731_glu_L + Acidaminococcus_fermentans_DSM_20731_HC00955 <=> Acidaminococcus_fermentans_DSM_20731_h2o + Acidaminococcus_fermentans_DSM_20731_HC01577  (cytosol)
   Genes: g.2555.peg.1191

4. alanyl aminopeptidase (cys-gly)
   Acidaminococcus_fermentans_DSM_20731_h2o + Acidaminococcus_fermentans_DSM_20731_cgly => Acidaminococcus_fermentans_DSM_20731_gly + Acidaminococcus_fermentans_DSM_20731_cys_L  (cytosol)
   Genes: g.2555.peg.453 or g.2555.peg.2030 or (g.2555.peg.1057 or g.2555.peg.120)

5. 5-Oxoproline amidohydrolase (ATP-hydrolysing) (ir)
   2 Acidaminococcus_fermentans_DSM_20731_h2o + Acidaminococcus_fermentans_DSM_20731_atp + Acidaminococcus_fermentans_DSM_20731_5oxpro => Acidaminococcus_fermentans_DSM_20731_h + Acidaminococcus_fermentans_DSM_20731_glu_L + Acidaminococcus_fermentans_DSM_20731_pi + Acidaminococcus_fermentans_DSM_20731_adp  (cytosol)
   Genes: g.2555.peg.626

6. (5-Glutamyl)-peptide:amino-acid 5-glutamyltransferase
   Acidaminococcus_fermentans_DSM_20731_h + Acidaminococcus_fermentans_DSM_20731_glu_L + Acidaminococcus_fermentans_DSM_20731_HC00955 => Acidaminococcus_fermentans_DSM_20731_h2o + Acidaminococcus_fermentans_DSM_20731_co2 + Acidaminococcus_fermentans_DSM_20731_HC01700  (cytosol)
   Genes: g.2555.peg.1191

7. Gamma-glutamyltransferase
   Acidaminococcus_fermentans_DSM_20731_glu_L + Acidaminococcus_fermentans_DSM_20731_cgly => Acidaminococcus_fermentans_DSM_20731_h2o + Acidaminococcus_fermentans_DSM_20731_gthrd  (cytosol)
   Genes: g.2555.peg.1191

Genes: 592010.4.peg.618, 592010.4.peg.2981, 592010.4.peg.1612, 592010.4.peg.1004, g.2555.peg.1191, g.2555.peg.453, g.2555.peg.2030, g.2555.peg.1057, g.2555.peg.120, g.2555.peg.626